A KEGG organism pathway
Organism: Marinobacter sp. LQ44 (Prokaryotes > Bacteria > other Gammaproteobacteria > Marinobacter)
Projected from a reference pathway through KEGG orthologs, so not all of it need apply to this organism.

Reaction sequence 1
1) 5-Phospho-alpha-D-ribose 1-diphosphate <=> 1-(5-Phospho-D-ribosyl)-ATP. 1-(5-Phospho-D-ribosyl)-ATP + Diphosphate <=> ATP + 5-Phospho-alpha-D-ribose 1-diphosphate (R01071, EC 2.4.2.17). Catalysed by ATP phosphoribosyltransferase: hisG (ASQ50_04800); ATP phosphoribosyltransferase regulatory subunit: hisZ (ASQ50_05115).
2) 1-(5-Phospho-D-ribosyl)-ATP => Phosphoribosyl-AMP. 1-(5-Phospho-D-ribosyl)-ATP + H2O <=> Phosphoribosyl-AMP + Diphosphate (R04035, EC 3.6.1.31). Catalysed by phosphoribosyl-ATP pyrophosphohydrolase: ASQ50_08090.
3) Phosphoribosyl-AMP => 5-(5-Phospho-D-ribosylaminoformimino)-1-(5-phosphoribosyl)-imidazole-4-carboxamide. Phosphoribosyl-AMP + H2O <=> 5-(5-Phospho-D-ribosylaminoformimino)-1-(5-phosphoribosyl)-imidazole-4-carboxamide (R04037, EC 3.5.4.19). Catalysed by phosphoribosyl-AMP cyclohydrolase: hisI (ASQ50_08085).
4) 5-(5-Phospho-D-ribosylaminoformimino)-1-(5-phosphoribosyl)-imidazole-4-carboxamide <=> N-(5'-Phospho-D-1'-ribulosylformimino)-5-amino-1-(5''-phospho-D-ribosyl)-4-imidazolecarboxamide (R04640, EC 5.3.1.16). Catalysed by phosphoribosylformimino-5-aminoimidazole carboxamide ribotide isomerase: ASQ50_07300.
5) N-(5'-Phospho-D-1'-ribulosylformimino)-5-amino-1-(5''-phospho-D-ribosyl)-4-imidazolecarboxamide => D-erythro-1-(Imidazol-4-yl)glycerol 3-phosphate. N-(5'-Phospho-D-1'-ribulosylformimino)-5-amino-1-(5''-phospho-D-ribosyl)-4-imidazolecarboxamide + L-Glutamine <=> D-erythro-1-(Imidazol-4-yl)glycerol 3-phosphate + 1-(5'-Phosphoribosyl)-5-amino-4-imidazolecarboxamide + L-Glutamate (R04558, EC 4.3.2.10). Catalysed by imidazole glycerol-phosphate synthase subunit HisF: ASQ50_07295; imidazole glycerol-phosphate synthase subunit HisH: hisH (ASQ50_07305).
6) D-erythro-1-(Imidazol-4-yl)glycerol 3-phosphate => 3-(Imidazol-4-yl)-2-oxopropyl phosphate. D-erythro-1-(Imidazol-4-yl)glycerol 3-phosphate <=> 3-(Imidazol-4-yl)-2-oxopropyl phosphate + H2O (R03457, EC 4.2.1.19). Catalysed by imidazoleglycerol-phosphate dehydratase: ASQ50_07310.
7) 3-(Imidazol-4-yl)-2-oxopropyl phosphate <=> L-Histidinol phosphate. L-Histidinol phosphate + 2-Oxoglutarate <=> 3-(Imidazol-4-yl)-2-oxopropyl phosphate + L-Glutamate (R03243, EC 2.6.1.9). Catalysed by histidinol-phosphate aminotransferase: ASQ50_02960, ASQ50_04790.
8) L-Histidinol phosphate => L-Histidinol. L-Histidinol phosphate + H2O <=> L-Histidinol + Orthophosphate (R03013, EC 3.1.3.15). Catalysed by histidinol-phosphatase: ASQ50_15115.
9) L-Histidinol => L-Histidinal. L-Histidinol + NAD+ <=> L-Histidinal + NADH + H+ (R03012, EC 1.1.1.23). Catalysed by histidinol dehydrogenase: ASQ50_04795.
10) L-Histidinal => L-Histidine. L-Histidinal + H2O + NAD+ <=> L-Histidine + NADH + H+ (R01163, EC 1.1.1.23). Catalysed by histidinol dehydrogenase: ASQ50_04795.

Further reactions
L-Glutamate + L-Cysteine => gamma-L-Glutamyl-L-cysteine. ATP + L-Glutamate + L-Cysteine <=> ADP + Orthophosphate + gamma-L-Glutamyl-L-cysteine (R00894, EC 6.3.2.2). Catalysed by glutamate---cysteine ligase: ASQ50_13540.
Imidazole-4-acetaldehyde => Imidazole-4-acetate. Imidazole-4-acetaldehyde + NAD+ + H2O <=> Imidazole-4-acetate + NADH + H+ (R04065, EC 1.2.1.3). Catalysed by aldehyde dehydrogenase (NAD+): ASQ50_08480, ASQ50_08895.

The pathway described above: Histidine metabolism - Marinobacter sp. LQ44
KEGG pathway mlq00340
Class: Metabolism > Amino acid metabolism

Modules complete in this genome
Histidine biosynthesis, PRPP => histidine (M00026)
